One subsystem of 2702.99 (emmamglass/bacterialvaginosis_interactions), a genome-scale metabolic model of Gardnerella vaginalis: 9 reactions and 4 genes.
The model file names no subsystems; reactions are grouped by the subsystem or pathway that their identifiers have in BiGG, VMH, KEGG or MetaCyc, so a group may be only a fragment of its pathway.
The model names genes by KEGG entries, such as fmo:C4N19_01830. These are probably homologs, not this organism's own genes.

- H2O + GTP => Formamidopyrimidine nucleoside triphosphate + H+ in the cytosol. Gtp 8,9-Hydrolase (EC 3.5.4.16), encoded by fmo:C4N19_01830.
- H2O + Formamidopyrimidine nucleoside triphosphate <=> 2,5-Diaminopyrimidine nucleoside triphosphate + Formate + H+ in the cytosol. Formamidopyrimidine Nucleoside Triphosphate Amidohydrolase (EC 3.5.4.16), encoded by fmo:C4N19_01830.
- 2,5-Diaminopyrimidine nucleoside triphosphate <=> 2,5-Diamino-6-(5'-triphosphoryl-3',4'-trihydroxy-2'-oxopentyl)- amino-4-oxopyrimidine in the cytosol. 2,5-Diaminopyrimidine Nucleoside Triphosphate Mutase (EC 3.5.4.16), encoded by fmo:C4N19_01830.
- 2,5-Diamino-6-(5'-triphosphoryl-3',4'-trihydroxy-2'-oxopentyl)- amino-4-oxopyrimidine => 7,8-Dihydroneopterin 3'-triphosphate + H2O in the cytosol. 2-Amino-4-Hydroxy-6-(Erythro-1,2,3-Trihydroxypropyl) Dihydropteridine Triphosphate Hydrolase (EC 3.5.4.16), encoded by fmo:C4N19_01830.
- Dihydroneopterin <=> Glycolaldehyde + 6-hydroxymethyl dihydropterin in the cytosol. Dihydroneopterin Aldolase (EC 4.1.2.25), encoded by gvh:HMPREF9231_1112.
- 6-hydroxymethyl dihydropterin + ATP <=> 2-Amino-4-hydroxy-6-hydroxymethyl-7-8-dihydropteridinediphosphate + AMP + 2 H+ in the cytosol. 2-amino-4-hydroxy-6-hydroxymethyldihydropteridine diphosphokinase (EC 2.7.6.3), encoded by gvh:HMPREF9231_1112.
- L-Glutamine + Chorismate <=> ADC + L-Glutamate in the cytosol. Aminodeoxychorismate Synthase (EC 2.6.1.85), encoded by rha:RHA1_ro06665.
- Dihydropteroate + ATP + L-Glutamate => ADP + Phosphate + H+ + Dihydrofolate in the cytosol. 7,8-dihydrofolate synthetase (EC 6.3.2.12, 6.3.2.17), encoded by gvg:HMPREF0421_21186.
- ADC => Pyruvate + H+ + ABEE in the cytosol. Aminodeoxychorismate Lyase (EC 4.1.3.38), no gene assigned.

Genes: fmo:C4N19_01830, gvh:HMPREF9231_1112, rha:RHA1_ro06665, gvg:HMPREF0421_21186

Subsystem: Folate biosynthesis